EMBL GEMs Sinorhizobium fredii HH103: Citric Acid Cycle
Organism: Sinorhizobium fredii HH103
12 reactions and 18 genes.
The model file names no subsystems; reactions are grouped by the subsystem or pathway that their identifiers have in BiGG, VMH, KEGG or MetaCyc, so a group may be only a fragment of its pathway.

1. Oxoglutarate dehydrogenase (dihydrolipoamide S-succinyltransferase) (AKGDb), EC 2.3.1.61
   CoA + S Succinyldihydrolipoamide -> Succinyl-CoA + Dihydrolipoamide  (cytosol)
   Genes: WP_014330051.1

2. Succinyl-CoA synthetase (ADP-forming) (SUCOAS), EC 6.2.1.5
   ATP + CoA + Succinate <-> ADP + Phosphate + Succinyl-CoA  (cytosol)
   Genes: (WP_014329404.1 and WP_014329405.1) or (WP_014329404.1 and WP_014330053.1) or (WP_014329405.1 and WP_014330054.1) or (WP_014330053.1 and WP_014330054.1) or (WP_014330053.1 and WP_014857924.1)

3. Fumarase (FUM), EC 4.2.1.2
   Fumarate + H2O <-> L-Malate  (cytosol)
   Genes: WP_086023303.1

4. Malate dehydrogenase (MDH), EC 1.1.1.37
   L-Malate + NAD+ <-> H+ + NADH + Oxaloacetate  (cytosol)
   Genes: WP_014330055.1 or WP_014332770.1

5. Citrate synthase (CS), EC 2.3.3.3
   Acetyl-CoA + H2O + Oxaloacetate -> Citrate + CoA + H+  (cytosol)
   Genes: WP_014328205.1 or WP_014331262.1

6. ATP-Citrate lyase (ACITL), EC 4.1.3.6
   ATP + Citrate + CoA -> Acetyl-CoA + ADP + Oxaloacetate + Phosphate  (cytosol)
   Genes: WP_014332711.1 and WP_014332712.1

7. Aconitase (ACONT), EC 4.2.1.3
   Citrate <-> Isocitrate  (cytosol)
   Genes: WP_014330148.1 or WP_014332469.1

8. Aconitase (half-reaction B, Isocitrate hydro-lyase) (ACONTb), EC 4.2.1.3
   Cis-Aconitate + H2O <-> Isocitrate  (cytosol)
   Genes: WP_014330148.1

9. Isocitrate dehydrogenase (NADP) (ICDHyr), EC 1.1.1.42
   Isocitrate + NADP+ <-> 2-Oxoglutarate + CO2 + NADPH  (cytosol)
   Genes: WP_014328493.1

10. Aconitase (half-reaction A, Citrate hydro-lyase) (ACONTa), EC 4.2.1.3
   Citrate <-> Cis-Aconitate + H2O  (cytosol)
   Genes: WP_014330148.1

11. Citrate lyase (CITL), EC 4.1.3.6
   Citrate -> Acetate + Oxaloacetate  (cytosol)
   Genes: WP_041409565.1

12. Succinate dehydrogenase (SUCD1), EC 1.3.5.1
   FADH2 + Fumarate -> FAD + Succinate  (cytosol)
   Genes: WP_014330207.1

Genes: WP_014332711.1, WP_014332712.1, WP_014330148.1, WP_014332469.1, WP_014330051.1, WP_041409565.1, WP_014328205.1, WP_014331262.1, WP_086023303.1, WP_014328493.1, WP_014330055.1, WP_014332770.1, WP_014330207.1, WP_014329404.1, WP_014329405.1, WP_014330053.1, WP_014330054.1, WP_014857924.1